# Cysteine and methionine metabolism - Chlamydia pneumoniae CWL029
KEGG pathway cpn00270
Organism: Chlamydia pneumoniae CWL029 (Prokaryotes > Bacteria > Chlamydiota > Chlamydia)
Derived from the reference map by orthology, which does not show that the pathway is active here.
Class: Metabolism > Amino acid metabolism

Cysteine and methionine are sulfur-containing amino acids. Cysteine is synthesized from serine through different pathways in different organism groups. In bacteria and plants, cysteine is converted from serine (via acetylserine) by transfer of hydrogen sulfide. In animals, methionine-derived homocysteine is used as sulfur source and its condensation product with serine (cystathionine) is converted to cysteine. Cysteine is metabolized to pyruvate in multiple routes. Methionine is an essential amino acid, which animals cannot synthesize. In bacteria and plants, methionine is synthesized from aspartate. S-Adenosylmethionine (SAM), synthesized from methionine and ATP, is a methyl group donor in many important transfer reactions including DNA methylation for regulation of gene expression. SAM may also be used to regenerate methionine in the methionine salvage pathway.

## Reactions
  5'-Methylthioadenosine => S-Methyl-5-thio-D-ribose 1-phosphate. 5'-Methylthioadenosine + Orthophosphate <=> Adenine + S-Methyl-5-thio-D-ribose 1-phosphate (R01402, EC 2.4.2.28). Catalysed by purine-nucleoside/S-methyl-5'-thioadenosine phosphorylase / adenosine deaminase: CPn_0374.
  L-Aspartate => 4-Phospho-L-aspartate. ATP + L-Aspartate <=> ADP + 4-Phospho-L-aspartate (R00480, EC 2.7.2.4). Catalysed by aspartate kinase: lysC (CPn_1049).
  4-Phospho-L-aspartate => L-Aspartate 4-semialdehyde. L-Aspartate 4-semialdehyde + Orthophosphate + NADP+ <=> 4-Phospho-L-aspartate + NADPH + H+ (R02291, EC 1.2.1.11). Catalysed by aspartate-semialdehyde dehydrogenase: asd (CPn_1048).
  3-Sulfino-L-alanine => 3-Sulfinylpyruvate. 3-Sulfino-L-alanine + 2-Oxoglutarate <=> 3-Sulfinylpyruvate + L-Glutamate (R02619, EC 2.6.1.1). Catalysed by aspartate aminotransferase: tyrB (CPn_0740).
  L-Cysteine <=> Mercaptopyruvate. L-Cysteine + 2-Oxoglutarate <=> Mercaptopyruvate + Glutamate (R00896, EC 2.6.1.1). Catalysed by aspartate aminotransferase: tyrB.
  L-Cysteate <=> 3-Sulfopyruvate. L-Cysteate + 2-Oxoglutarate <=> 3-Sulfopyruvate + L-Glutamate (R02433, EC 2.6.1.1). Catalysed by aspartate aminotransferase: tyrB.
  (2R)-3-Sulfolactate <=> 3-Sulfopyruvate. (2R)-3-Sulfolactate + NAD+ <=> 3-Sulfopyruvate + NADH + H+ (R07136, EC 1.1.1.37). Catalysed by malate dehydrogenase: mdhC (CPn_1028).

## Compounds on the reference map, across all species
S-Adenosyl-L-methionine; S-Adenosyl-L-homocysteine; Pyruvate; L-Alanine; L-Aspartate; Glutathione; Sulfate; L-Serine; L-Methionine; Sulfite; L-Cysteine; 2-Oxobutanoate; L-Homocysteine; 5'-Methylthioadenosine; 3-Phospho-D-glycerate; L-Homoserine; Hydrogen sulfide; Methanethiol; L-Aspartate 4-semialdehyde; L-Cystine; L-Cysteate; 3-Sulfino-L-alanine; D-Cysteine; Mercaptopyruvate; O-Acetyl-L-serine; O-Phospho-L-serine; O-Acetyl-L-homoserine; O-Phospho-L-homoserine; O-Succinyl-L-homoserine; S-Adenosylmethioninamine; 4-Methylthio-2-oxobutanoic acid; 1-Aminocyclopropane-1-carboxylate; L-Homocystine; Thiocysteine; Dehydroalanine; L-Cystathionine; (S)-2-Aminobutanoate; L-Methionine S-oxide; 4-Phospho-L-aspartate; 5-Methylthio-D-ribose; N-Formylmethionine; 3-Phosphonooxypyruvate; S-Inosyl-L-homocysteine; S-Ribosyl-L-homocysteine; S-Methyl-5-thio-D-ribose 1-phosphate; S-Methyl-5-thio-D-ribulose 1-phosphate; Nicotianamine; Aminoacyl-L-methionine; S-Glutathionyl-L-cysteine; 3-Sulfinylpyruvate; 3-Sulfopyruvate; 3-Mercaptolactate; S-Sulfo-L-cysteine; Ethylene; 3-(Methylthio)propanoate; Sulfur dioxide; 1-Deoxy-D-xylulose 5-phosphate; HSO3-; (S)-3-Sulfolactate; (2R)-3-Sulfolactate; 1,2-Dihydroxy-5-(methylthio)pent-1-en-3-one; 2,3-Diketo-5-methylthiopentyl-1-phosphate; 2-Hydroxy-3-keto-5-methylthiopentenyl-1-phosphate; N-Acyl-L-homoserine lactone; 5'-S-Methyl-5'-thioinosine; gamma-L-Glutamyl-L-2-aminobutyrate; Ophthalmate; S-Methyl-1-thio-D-xylulose 5-phosphate

## Related pathways
  Glycolysis / Gluconeogenesis; Alanine, aspartate and glutamate metabolism; Glycine, serine and threonine metabolism; Valine, leucine and isoleucine biosynthesis; Glutathione metabolism; Pyruvate metabolism; Propanoate metabolism; Pantothenate and CoA biosynthesis; Terpenoid backbone biosynthesis; Sulfur metabolism
